Cardiolipin Biosynthesis CL(18:1(11Z)/16:0/18:2(9Z,12Z)/18:1(11Z)) (SMP0093907, PW094928)

Organism: Rattus norvegicus
Category: Metabolite Pathway / Metabolic

Description:
Cardiolipin (CL) is an important component of the inner mitochondrial membrane where it constitutes about 20% of the total lipid composition. It is essential for the optimal function of numerous enzymes that are involved in mitochondrial energy metabolism (Wikipedia). Cardiolipin biosynthesis occurs mainly in the mitochondria, but there also exists an alternative synthesis route for CDP-diacylglycerol that takes place in the endoplasmic reticulum. This second route may supplement this pathway. All membrane-localized enzymes are coloured dark green in the image. First, dihydroxyacetone phosphate (or glycerone phosphate) from glycolysis is used by the cytosolic enzyme glycerol-3-phosphate dehydrogenase [NAD(+)] to synthesize sn-glycerol 3-phosphate. Second, the mitochondrial outer membrane enzyme glycerol-3-phosphate acyltransferase esterifies an acyl-group to the sn-1 position of sn-glycerol 3-phosphate to form 1-acyl-sn-glycerol 3-phosphate (lysophosphatidic acid or LPA). Third, the enzyme 1-acyl-sn-glycerol-3-phosphate acyltransferase converts LPA into phosphatidic acid (PA or 1,2-diacyl-sn-glycerol 3-phosphate) by esterifying an acyl-group to the sn-2 position of the glycerol backbone. PA is then transferred to the inner mitochondrial membrane to continue cardiolipin synthesis. Fourth, magnesium-dependent phosphatidate cytidylyltransferase catalyzes the conversion of PA into CDP-diacylglycerol. Fifth, CDP-diacylglycerol--glycerol-3-phosphate 3-phosphatidyltransferase synthesizes phosphatidylglycerophosphate (PGP). Sixth, phosphatidylglycerophosphatase and protein-tyrosine phosphatase dephosphorylates PGP to form phosphatidylglycerol (PG). Last, cardiolipin synthase catalyzes the synthesis of cardiolipin by transferring a phosphatidyl group from a second CDP-diacylglycerol to PG. It requires a divalent metal cation cofactor.

Steps:
1. NADH + Dihydroxyacetone phosphate + Hydrogen Ion => NAD + Glycerol 3-phosphate; catalysed by Glycerol-3-phosphate dehydrogenase [NAD(+)], cytoplasmic (Gpd1l)
2. Glycerol 3-phosphate + cis-Vaccenoyl-CoA => Coenzyme A + LPA(18:1(11Z)/0:0); catalysed by Glycerol-3-phosphate acyltransferase 2, mitochondrial (Gpat2)
3. Palmityl-CoA + LPA(18:1(11Z)/0:0) => Coenzyme A + PA(18:1(11Z)/16:0); catalysed by 1-acylglycerol-3-phosphate O-acyltransferase 1
4. Transport: PA(18:1(11Z)/16:0) [Mitochondrial Outer Membrane] => PA(18:1(11Z)/16:0) [Mitochondrial Inner Membrane]
5. Cytidine triphosphate + PA(18:1(11Z)/16:0) => CDP-DG(18:1(11Z)/16:0) + Pyrophosphate; catalysed by Phosphatidate cytidylyltransferase (Cds2); EC 2.7.7.41
6. CDP-DG(18:1(11Z)/16:0) + Glycerol 3-phosphate => Cytidine monophosphate + PGP(18:1(11Z)/16:0); catalysed by CDP-diacylglycerol--glycerol-3-phosphate 3-phosphatidyltransferase (Pgs1); EC 2.7.8.5
7. Water + PGP(18:1(11Z)/16:0) => PG(18:1(11Z)/16:0) + Phosphate; catalysed by Phosphatidylglycerophosphatase and protein-tyrosine phosphatase 1 (Ptpmt1)
8. PG(18:1(11Z)/16:0) + CDP-DG(18:2(9Z,12Z)/18:1(11Z)) => Cytidine monophosphate + CL(18:1(11Z)/16:0/18:2(9Z,12Z)/18:1(11Z)); catalysed by Cardiolipin synthase (CMP-forming) (Crls1)

Linked pathways:
Glycolysis via Dihydroxyacetone phosphate

Proteins:
Phosphatidate cytidylyltransferase (Cds2, G3V8W2); Phosphatidylglycerophosphatase and protein-tyrosine phosphatase 1 (Ptpmt1, G3V7B6); CDP-diacylglycerol--glycerol-3-phosphate 3-phosphatidyltransferase (Pgs1, D4A5W8); Cardiolipin synthase (CMP-forming) (Crls1, Q5U2V5); Glycerol-3-phosphate dehydrogenase [NAD(+)] (Gpd1l, D3ZAP9); Glycerol-3-phosphate acyltransferase 2, mitochondrial (Gpat2, D3ZI76); 1-acylglycerol-3-phosphate O-acyltransferase 1

Metabolites:
CDP-DG(18:1(11Z)/16:0); CDP-DG(18:2(9Z,12Z)/18:1(11Z)); CL(18:1(11Z)/16:0/18:2(9Z,12Z)/18:1(11Z)); Coenzyme A; Cytidine monophosphate; Cytidine triphosphate; Dihydroxyacetone phosphate; Glycerol 3-phosphate; Hydrogen Ion; LPA(18:1(11Z)/0:0); NAD; NADH; PA(18:1(11Z)/16:0); PG(18:1(11Z)/16:0); PGP(18:1(11Z)/16:0); Palmityl-CoA; Phosphate; Pyrophosphate; Water; cis-Vaccenoyl-CoA

References:
PMID 15057822, PMID 22673903, PMID 15489334, PMID 15632090